One subsystem of EMBL GEMs Corynebacterium jeikeium K411, a genome-scale metabolic model of Corynebacterium jeikeium K411: 37 reactions and 9 genes.
The model file names no subsystems; reactions are grouped by the subsystem or pathway that their identifiers have in BiGG, VMH, KEGG or MetaCyc, so a group may be only a fragment of its pathway.

1. Acetyl-CoA C-acyltransferase (decanoyl-CoA) (r), EC 2.3.1.9
   3-Oxododecanoyl-CoA + Coenzyme A → Acetyl-CoA + Decanoyl-CoA (n-C10:0CoA)  (cytosol)
   Genes: WP_011272891.1 or WP_011273427.1

2. Acetyl-CoA C-acetyltransferase, EC 2.3.1.9
   2 Acetyl-CoA ⇌ Acetoacetyl-CoA + Coenzyme A  (cytosol)
   Genes: WP_011272891.1 or WP_011273427.1 or WP_011273956.1

3. 3-hydroxyacyl-CoA dehydrogenase (acetoacetyl-CoA), EC 1.1.1.35
   Acetoacetyl-CoA + H+ + Nicotinamide adenine dinucleotide - reduced ⇌ (S)-3-Hydroxybutanoyl-CoA + Nicotinamide adenine dinucleotide  (cytosol)

4. 3-hydroxyacyl-CoA dehydratase (3-hydroxybutanoyl-CoA), EC 4.2.1.55
   (S)-3-Hydroxybutanoyl-CoA ⇌ Crotonoyl-CoA + H2O  (cytosol)
   Genes: CJEIK_RS02025 [WP_005296584_1] or WP_011273115.1 or WP_011273897.1 or WP_011274289.1

5. Acyl-CoA dehydrogenase (butanoyl-CoA), EC 1.3.99.3
   Butanoyl-CoA + Flavin adenine dinucleotide oxidized ⇌ Crotonoyl-CoA + Flavin adenine dinucleotide reduced  (cytosol)
   Genes: CJEIK_RS07935 [WP_005293352_1] or WP_011273007.1

6. 3-ketoacyl-CoA thiolase, EC 2.3.1.9
   Acetoacetyl-CoA + Coenzyme A → 2 Acetyl-CoA  (cytosol)
   Genes: WP_011273427.1

7. Acetyl-CoA C-acyltransferase (butanoyl-CoA) (r), EC 2.3.1.9
   Acetyl-CoA + Butanoyl-CoA ⇌ 3-Oxohexanoyl-CoA + Coenzyme A  (cytosol)
   Genes: WP_011272891.1 or WP_011273427.1

8. 3-hydroxyacyl-CoA dehydrogenase (3-oxohexanoyl-CoA), EC 1.1.1.35
   3-Oxohexanoyl-CoA + H+ + Nicotinamide adenine dinucleotide - reduced ⇌ (S)-3-Hydroxyhexanoyl-CoA + Nicotinamide adenine dinucleotide  (cytosol)

9. 3-hydroxyacyl-CoA dehydratase (3-hydroxyhexanoyl-CoA), EC 4.2.1.74
   (S)-3-Hydroxyhexanoyl-CoA ⇌ H2O + Trans-Hex-2-enoyl-CoA  (cytosol)
   Genes: CJEIK_RS02025 [WP_005296584_1] or WP_011273897.1 or WP_011274289.1

10. Acyl-CoA dehydrogenase (hexanoyl-CoA), EC 1.3.99.3
   Flavin adenine dinucleotide oxidized + Hexanoyl-CoA (n-C6:0CoA) ⇌ Flavin adenine dinucleotide reduced + Trans-Hex-2-enoyl-CoA  (cytosol)
   Genes: CJEIK_RS07935 [WP_005293352_1] or WP_011273007.1

11. Acetyl-CoA C-acyltransferase (hexanoyl-CoA) (r), EC 2.3.1.9
   Acetyl-CoA + Hexanoyl-CoA (n-C6:0CoA) ⇌ 3-Oxooctanoyl-CoA + Coenzyme A  (cytosol)
   Genes: WP_011272891.1 or WP_011273427.1

12. 3-hydroxyacyl-CoA dehydrogenase (3-oxooctanoyl-CoA), EC 1.1.1.35
   3-Oxooctanoyl-CoA + H+ + Nicotinamide adenine dinucleotide - reduced ⇌ (S)-3-Hydroxyoctanoyl-CoA + Nicotinamide adenine dinucleotide  (cytosol)

13. 3-hydroxyacyl-CoA dehydratase (3-hydroxyoctanoyl-CoA), EC 4.2.1.74
   (S)-3-Hydroxyoctanoyl-CoA ⇌ H2O + Trans-Oct-2-enoyl-CoA  (cytosol)
   Genes: CJEIK_RS02025 [WP_005296584_1] or WP_011273897.1 or WP_011274289.1

14. Acyl-CoA dehydrogenase (octanoyl-CoA), EC 1.3.99.3
   Flavin adenine dinucleotide oxidized + Octanoyl-CoA (n-C8:0CoA) ⇌ Flavin adenine dinucleotide reduced + Trans-Oct-2-enoyl-CoA  (cytosol)
   Genes: CJEIK_RS07935 [WP_005293352_1] or WP_011273007.1

15. Acetyl-CoA C-acyltransferase (octanoyl-CoA) (r), EC 2.3.1.9
   Acetyl-CoA + Octanoyl-CoA (n-C8:0CoA) ⇌ 3-Oxodecanoyl-CoA + Coenzyme A  (cytosol)
   Genes: WP_011272891.1 or WP_011273427.1

16. 3-hydroxyacyl-CoA dehydrogenase (3-oxodecanoyl-CoA), EC 1.1.1.35
   3-Oxodecanoyl-CoA + H+ + Nicotinamide adenine dinucleotide - reduced ⇌ (S)-3-Hydroxydecanoyl-CoA + Nicotinamide adenine dinucleotide  (cytosol)

17. 3-hydroxyacyl-CoA dehydratase (3-hydroxydecanoyl-CoA), EC 4.2.1.74
   (S)-3-Hydroxydecanoyl-CoA ⇌ Trans-Dec-2-enoyl-CoA + H2O  (cytosol)
   Genes: CJEIK_RS02025 [WP_005296584_1] or WP_011273897.1 or WP_011274289.1

18. Acyl-CoA dehydrogenase (decanoyl-CoA), EC 1.3.99.3
   Decanoyl-CoA (n-C10:0CoA) + Flavin adenine dinucleotide oxidized ⇌ Trans-Dec-2-enoyl-CoA + Flavin adenine dinucleotide reduced  (cytosol)
   Genes: CJEIK_RS07935 [WP_005293352_1] or WP_011273007.1

19. Acetyl-CoA C-acyltransferase (dodecanoyl-CoA) (r), EC 2.3.1.9
   Acetyl-CoA + Dodecanoyl-CoA (n-C12:0CoA) ⇌ 3-Oxotetradecanoyl-CoA + Coenzyme A  (cytosol)
   Genes: WP_011272891.1 or WP_011273427.1

20. Acetyl-CoA C-acyltransferase (tetradecanoyl-CoA) (r), EC 2.3.1.9
   Acetyl-CoA + Tetradecanoyl-CoA (n-C14:0CoA) ⇌ 3-Oxohexadecanoyl-CoA + Coenzyme A  (cytosol)
   Genes: WP_011272891.1 or WP_011273427.1

21. Acetyl-CoA acyltransferase (hexadecanoyl-CoA), (r)
   3-Oxooctadecanoyl-CoA + Coenzyme A ⇌ Acetyl-CoA + Palmitoyl-CoA (n-C16:0CoA)  (cytosol)
   Genes: WP_011272891.1 or WP_011273427.1

22. Acetyl-CoA carboxylase, EC 6.4.1.2
   Acetyl-CoA + ATP + Bicarbonate → ADP + H+ + Malonyl-CoA + Phosphate  (cytosol)

23. Malonyl-CoA-ACP transacylase, EC 2.3.1.86
   Acyl carrier protein + Malonyl-CoA ⇌ Coenzyme A + Malonyl-[acyl-carrier protein]  (cytosol)

24. Acyl-CoA dehydrogenase (hexadecanoyl-CoA), EC 1.3.99.3
   Flavin adenine dinucleotide oxidized + Palmitoyl-CoA (n-C16:0CoA) ⇌ Flavin adenine dinucleotide reduced + Trans-Hexadec-2-enoyl-CoA  (cytosol)
   Genes: CJEIK_RS07935 [WP_005293352_1] or WP_011273007.1

25. 3-cis-2-trans-enoyl-CoA isomerase, EC 5.3.3.8
   Hexadecenoyl-CoA (n-C16:1CoA) ⇌ Trans-Hexadec-2-enoyl-CoA  (cytosol)
   Genes: WP_011273897.1 or WP_011274289.1

26. 3-hydroxyacyl-CoA dehydratase (3-hydroxyhexadecanoyl-CoA), EC 4.2.1.74
   (S)-3-Hydroxyhexadecanoyl-CoA ⇌ H2O + Trans-Hexadec-2-enoyl-CoA  (cytosol)
   Genes: CJEIK_RS02025 [WP_005296584_1] or WP_011273897.1 or WP_011274289.1

27. Acyl-CoA dehydrogenase (dodecanoyl-CoA), EC 1.3.99.3
   Dodecanoyl-CoA (n-C12:0CoA) + Flavin adenine dinucleotide oxidized → Trans-Dodec-2-enoyl-CoA + Flavin adenine dinucleotide reduced  (cytosol)
   Genes: CJEIK_RS07935 [WP_005293352_1] or WP_011273007.1

28. 3-hydroxyacyl-CoA dehydratase (3-hydroxydodecanoyl-CoA), EC 4.2.1.74
   (S)-3-Hydroxydodecanoyl-CoA ⇌ Trans-Dodec-2-enoyl-CoA + H2O  (cytosol)
   Genes: CJEIK_RS02025 [WP_005296584_1] or WP_011273897.1 or WP_011274289.1

29. Acyl-CoA dehydrogenase (tetradecanoyl-CoA), EC 1.3.99.3
   Flavin adenine dinucleotide oxidized + Tetradecanoyl-CoA (n-C14:0CoA) ⇌ Flavin adenine dinucleotide reduced + Trans-Tetradec-2-enoyl-CoA  (cytosol)
   Genes: CJEIK_RS07935 [WP_005293352_1] or WP_011273007.1

30. 3-cis-2-trans-enoyl-CoA isomerase, EC 5.3.3.8
   Tetradecenoyl-CoA (n-C14:1CoA) ⇌ Trans-Tetradec-2-enoyl-CoA  (cytosol)
   Genes: WP_011273897.1 or WP_011274289.1

31. 3-hydroxyacyl-CoA dehydratase (3-hydroxytetradecanoyl-CoA), EC 4.2.1.74
   (S)-3-Hydroxytetradecanoyl-CoA ⇌ H2O + Trans-Tetradec-2-enoyl-CoA  (cytosol)
   Genes: CJEIK_RS02025 [WP_005296584_1] or WP_011273897.1 or WP_011274289.1

32. Acyl-CoA dehydrogenase (octadecanoyl-CoA)
   Flavin adenine dinucleotide oxidized + Stearoyl-CoA (n-C18:0CoA) ⇌ Flavin adenine dinucleotide reduced + Trans-Octadec-2-enoyl-CoA  (cytosol)
   Genes: CJEIK_RS07935 [WP_005293352_1] or WP_011273007.1

33. 3-cis-2-trans-enoyl-CoA isomerase, EC 5.3.3.8
   Octadecenoyl-CoA (n-C18:1CoA) ⇌ Trans-Octadec-2-enoyl-CoA  (cytosol)
   Genes: WP_011273897.1 or WP_011274289.1

34. 3-hydroxyacyl-CoA dehydratase (3-hydroxyoctadecanoyl-CoA), EC 4.2.1.134
   (S)-3-Hydroxyoctadecanoyl-CoA ⇌ H2O + Trans-Octadec-2-enoyl-CoA  (cytosol)
   Genes: WP_011273897.1 or WP_011274289.1

35. 3-hydroxyacyl-CoA dehydrogenase (3-oxotetradecanoyl-CoA), EC 1.1.1.35
   (S)-3-Hydroxytetradecanoyl-CoA + Nicotinamide adenine dinucleotide → 3-Oxotetradecanoyl-CoA + H+ + Nicotinamide adenine dinucleotide - reduced  (cytosol)

36. 3-hydroxyacyl-CoA dehydrogenase (3-oxohexadecanoyl-CoA), EC 1.1.1.35
   (S)-3-Hydroxyhexadecanoyl-CoA + Nicotinamide adenine dinucleotide → 3-Oxohexadecanoyl-CoA + H+ + Nicotinamide adenine dinucleotide - reduced  (cytosol)

37. 3-hydroxyacyl-CoA dehydrogenase (3-oxooctadecanoyl-CoA), EC 1.1.1.35
   (S)-3-Hydroxyoctadecanoyl-CoA + Nicotinamide adenine dinucleotide → 3-Oxooctadecanoyl-CoA + H+ + Nicotinamide adenine dinucleotide - reduced  (cytosol)

Subsystem: Membrane Lipid Metabolism